# Metabolic pathways - Drosophila virilis (part 6 of 9)
KEGG pathway dvi01100
Organism: Drosophila virilis (Eukaryotes > Animals > Insects > Diptera)
Projected from a reference pathway through KEGG orthologs, so not all of it need apply to this organism.

Further reactions:
* Propanoyl-CoA <=> Enzyme N6-(S-propyldihydrolipoyl)lysine. Propanoyl-CoA + Enzyme N6-(dihydrolipoyl)lysine <=> CoA + Enzyme N6-(S-propyldihydrolipoyl)lysine (R10998, EC 2.3.1.168). Catalysed by 2-oxoisovalerate dehydrogenase E2 component (dihydrolipoyl transacylase): Dbct.
* L-Glutamate <=> L-Glutamine. L-Glutamine + H2O <=> L-Glutamate + Ammonia (R00256, EC 3.5.1.2, 6.3.5.5). Catalysed by glutaminase: GLS (6636316); carbamoyl-phosphate synthase / aspartate carbamoyltransferase / dihydroorotase: r.
* 2-Oxoglutaramate <=> 2-Oxoglutarate. 2-Oxoglutaramate + H2O <=> 2-Oxoglutarate + Ammonia (R00269, EC 3.5.1.3). Catalysed by omega-amidase: 6629592, 6634993.
* 2-Oxoglutarate <=> L-Glutamate. 2 L-Glutamate + NAD+ <=> L-Glutamine + 2-Oxoglutarate + NADH + H+ (R00093, EC 1.4.1.14). Catalysed by glutamate synthase (NADH): 6622079.
* L-Glutamate <=> (S)-1-Pyrroline-5-carboxylate. (S)-1-Pyrroline-5-carboxylate + NAD+ + 2 H2O <=> L-Glutamate + NADH + H+ (R00707, EC 1.2.1.88). Catalysed by 1-pyrroline-5-carboxylate dehydrogenase: P5CDh1.
* 2-Oxoglutarate <=> L-Glutamate. L-Glutamate + NAD+ + H2O <=> 2-Oxoglutarate + Ammonia + NADH + H+ (R00243, EC 1.4.1.3). Catalysed by glutamate dehydrogenase (NAD(P)+): Gdh, 6630921, 6630922.
* Glycine + 2-Oxoglutarate <=> Glyoxylate + L-Glutamate. Glycine + H2O + Oxygen <=> Glyoxylate + Ammonia + Hydrogen peroxide (R00366, EC 1.4.3.3). Catalysed by D-amino-acid oxidase: Daao2 (6627652).
* Glyoxylate <=> Glycolate. Glycolate + NADP+ <=> Glyoxylate + NADPH + H+ (R00465, EC 1.1.1.79). Catalysed by glyoxylate/hydroxypyruvate reductase: 6628817, 6629413.
* (4R)-4-Hydroxy-2-oxoglutarate <=> L-erythro-4-Hydroxyglutamate. L-erythro-4-Hydroxyglutamate + 2-Oxoglutarate <=> (4R)-4-Hydroxy-2-oxoglutarate + L-Glutamate (R05052, EC 2.6.1.1). Catalysed by aspartate aminotransferase, cytoplasmic: 6622057, 6622105, 6624254, Got1; aspartate aminotransferase, mitochondrial: Got2.
* L-erythro-4-Hydroxyglutamate <=> L-1-Pyrroline-3-hydroxy-5-carboxylate. L-1-Pyrroline-3-hydroxy-5-carboxylate + NAD+ + 2 H2O <=> L-erythro-4-Hydroxyglutamate + NADH + H+ (R04444, EC 1.2.1.88). Catalysed by 1-pyrroline-5-carboxylate dehydrogenase: P5CDh1.
* L-erythro-4-Hydroxyglutamate <=> L-1-Pyrroline-3-hydroxy-5-carboxylate. L-1-Pyrroline-3-hydroxy-5-carboxylate + NADP+ + 2 H2O <=> L-erythro-4-Hydroxyglutamate + NADPH + H+ (R04445, EC 1.2.1.88). Catalysed by 1-pyrroline-5-carboxylate dehydrogenase: P5CDh1.
* L-erythro-4-Hydroxyglutamate <=> L-4-Hydroxyglutamate semialdehyde. L-erythro-4-Hydroxyglutamate + NADH + H+ <=> L-4-Hydroxyglutamate semialdehyde + NAD+ + H2O (R05051, EC 1.2.1.88). Catalysed by 1-pyrroline-5-carboxylate dehydrogenase: P5CDh1.
* L-Serine + Glyoxylate <=> Glycine + Hydroxypyruvate. L-Serine + Pyruvate <=> Hydroxypyruvate + L-Alanine (R00585, EC 2.6.1.51). Catalysed by alanine-glyoxylate transaminase / serine-glyoxylate transaminase / serine-pyruvate transaminase: Agxt.
* Pyridoxine <=> Pyridoxine phosphate. ATP + Pyridoxine <=> ADP + Pyridoxine phosphate (R01909, EC 2.7.1.35). Catalysed by pyridoxine kinase: Pdxk (6622863).
* Pyridoxine <=> Pyridoxine phosphate. Pyridoxine + Orthophosphate <=> Pyridoxine phosphate + H2O (R01911, EC 3.1.3.74). Catalysed by pyridoxal phosphate phosphatase PHOSPHO2: 6634543.
* Glycine <=> L-2-Amino-3-oxobutanoic acid. Acetyl-CoA + Glycine <=> CoA + L-2-Amino-3-oxobutanoic acid (R00371, EC 2.3.1.29). Catalysed by glycine C-acetyltransferase: Gcat (6623788).
* Glycine <=> L-Threonine. L-Threonine <=> Glycine + Acetaldehyde (R00751, EC 4.1.2.48). Catalysed by threonine aldolase: 6630176.
* L-Threonine <=> L-2-Amino-3-oxobutanoic acid. L-Threonine + NAD+ <=> L-2-Amino-3-oxobutanoic acid + NADH + H+ (R01465, EC 1.1.1.103). Catalysed by threonine 3-dehydrogenase: Tdh (6623183).
* D-Aspartate <=> Oxaloacetate. D-Aspartate + H2O + Oxygen <=> Oxaloacetate + Ammonia + Hydrogen peroxide (R00359, EC 1.4.3.1). Catalysed by D-aspartate oxidase: Daao1 (6626525).
* Acetate <=> Acetyl adenylate. ATP + Acetate <=> Diphosphate + Acetyl adenylate (R00316, EC 6.2.1.1). Catalysed by acetyl-CoA synthetase: AcCoAS.
* Acetyl adenylate <=> Acetyl-CoA. Acetyl adenylate + CoA <=> AMP + Acetyl-CoA (R00236, EC 6.2.1.1). Catalysed by acetyl-CoA synthetase: AcCoAS.
* Acetaldehyde <=> Acetate. Acetaldehyde + NAD+ + H2O <=> Acetate + NADH + H+ (R00710, EC 1.2.1.3). Catalysed by aldehyde dehydrogenase (NAD+): 6630574, Aldh; aldehyde dehydrogenase family 7 member A1: Aldh7A1.
* Acetyl phosphate <=> Acetate. Acetyl phosphate + H2O <=> Acetate + Orthophosphate (R00317, EC 3.6.1.7). Catalysed by acylphosphatase: 6627129, 6628101, 6628490, 6630878, 6631610.
* Pyruvate <=> Acetyl-CoA. Pyruvate + CoA + NAD+ <=> Acetyl-CoA + CO2 + NADH + H+ (R00209, EC 1.2.1.104). Catalysed by pyruvate dehydrogenase E1 component subunit alpha: 6627923, 6631721, Pdha (6631722); pyruvate dehydrogenase E1 component subunit beta: Pdhb (6630477); dihydrolipoyl dehydrogenase: 6624439; pyruvate dehydrogenase E2 component (dihydrolipoyllysine-residue acetyltransferase): muc (6628476).
* Pyruvate <=> (S)-Lactate. (S)-Lactate + NAD+ <=> Pyruvate + NADH + H+ (R00703, EC 1.1.1.27). Catalysed by L-lactate dehydrogenase: Ldh (6623355).
* Pyruvate <=> L-Cysteine. L-Cysteine + H2O <=> Hydrogen sulfide + Pyruvate + Ammonia (R00782, EC 4.4.1.1, 4.4.1.13). Catalysed by kynurenine---oxoglutarate transaminase / cysteine-S-conjugate beta-lyase / glutamine---phenylpyruvate transaminase: Kyat; cystathionine gamma-lyase: 6629748, 6636636.
* L-Cystine <=> Thiocysteine. L-Cystine + H2O <=> Pyruvate + Ammonia + Thiocysteine (R02408, EC 4.4.1.1, 4.4.1.13). Catalysed by kynurenine---oxoglutarate transaminase / cysteine-S-conjugate beta-lyase / glutamine---phenylpyruvate transaminase: Kyat; cystathionine gamma-lyase: 6629748, 6636636.
* L-Cysteate <=> 3-Sulfopyruvate. L-Cysteate + 2-Oxoglutarate <=> 3-Sulfopyruvate + L-Glutamate (R02433, EC 2.6.1.1). Catalysed by aspartate aminotransferase, cytoplasmic: 6622057, 6622105, 6624254, Got1; aspartate aminotransferase, mitochondrial: Got2.
* 3-Sulfinylpyruvate <=> 3-Sulfino-L-alanine. 3-Sulfino-L-alanine + 2-Oxoglutarate <=> 3-Sulfinylpyruvate + L-Glutamate (R02619, EC 2.6.1.1). Catalysed by aspartate aminotransferase, cytoplasmic: 6622057, 6622105, 6624254, Got1; aspartate aminotransferase, mitochondrial: Got2.
* 3-Sulfino-L-alanine <=> L-Cysteine. L-Cysteine + Oxygen <=> 3-Sulfino-L-alanine (R00893, EC 1.13.11.20). Catalysed by cysteine dioxygenase: 6625311.
* L-Cysteine + [Enzyme]-cysteine <=> [Enzyme]-S-sulfanylcysteine. [Enzyme]-cysteine + L-Cysteine <=> [Enzyme]-S-sulfanylcysteine + L-Alanine (R07460, EC 2.8.1.7). Catalysed by cysteine desulfurase: Nfs1 (6628926).
* 3-Sulfino-L-alanine <=> Hypotaurine. 3-Sulfino-L-alanine <=> Hypotaurine + CO2 (R02466, EC 4.1.1.15, 4.1.1.29). Catalysed by glutamate decarboxylase: Gad1; sulfinoalanine decarboxylase / aspartate 1-decarboxylase: 6622369, b.
* Taurine <=> L-Cysteate. L-Cysteate <=> Taurine + CO2 (R01682, EC 4.1.1.15, 4.1.1.29). Catalysed by glutamate decarboxylase: Gad1; sulfinoalanine decarboxylase / aspartate 1-decarboxylase: 6622369, b.
* Mercaptopyruvate <=> L-Cysteine. L-Cysteine + 2-Oxoglutarate <=> Mercaptopyruvate + Glutamate (R00896, EC 2.6.1.1). Catalysed by aspartate aminotransferase, cytoplasmic: 6622057, 6622105, 6624254, Got1; aspartate aminotransferase, mitochondrial: Got2.
* Phosphoenolpyruvate <=> Pyruvate. Nucleoside triphosphate + Pyruvate <=> NDP + Phosphoenolpyruvate (R02320, EC 2.7.1.40). Catalysed by pyruvate kinase: 116650229, 6622376, 6629941.
* 2-Oxoglutarate <=> Succinyl-CoA. 2-Oxoglutarate + CoA + NAD+ <=> Succinyl-CoA + CO2 + NADH + H+ (R08549, EC 1.2.1.105). Catalysed by 2-oxoglutarate dehydrogenase E1 component: Ogdh, 6624668; dihydrolipoyl dehydrogenase: 6624439; 2-oxoglutarate dehydrogenase E2 component (dihydrolipoamide succinyltransferase): 6630414, 6630597.
* D-Glutamate <=> D-Glutamine. D-Glutamine + H2O <=> D-Glutamate + Ammonia (R01579, EC 3.5.1.2). Catalysed by glutaminase: GLS.
* 2-Methylpropanoyl-CoA <=> 2-Methylprop-2-enoyl-CoA. 2-Methylpropanoyl-CoA + Acceptor <=> 2-Methylprop-2-enoyl-CoA + Reduced acceptor (R02661, EC 1.3.8.1, 1.3.8.5, 1.3.8.7). Catalysed by butyryl-CoA dehydrogenase: 6632349, Arc42; acyl-CoA dehydrogenase: Mcad; short-chain 2-methylacyl-CoA dehydrogenase: 6624036.
* 2-Methylprop-2-enoyl-CoA <=> (S)-3-Hydroxyisobutyryl-CoA. 2-Methylprop-2-enoyl-CoA + H2O <=> (S)-3-Hydroxyisobutyryl-CoA (R04224, EC 4.2.1.17). Catalysed by enoyl-CoA hydratase: Echs1; enoyl-CoA hydratase / long-chain 3-hydroxyacyl-CoA dehydrogenase: Mtpalpha.
* (S)-3-Hydroxyisobutyryl-CoA <=> (S)-3-Hydroxyisobutyrate. (S)-3-Hydroxyisobutyryl-CoA + H2O <=> CoA + (S)-3-Hydroxyisobutyrate (R05064, EC 3.1.2.4). Catalysed by 3-hydroxyisobutyryl-CoA hydrolase: Hibch.
* (S)-3-Hydroxyisobutyrate <=> (S)-Methylmalonate semialdehyde. (S)-3-Hydroxyisobutyrate + NAD+ <=> (S)-Methylmalonate semialdehyde + NADH + H+ (R05066, EC 1.1.1.31). Catalysed by 3-hydroxyisobutyrate/3-hydroxypropionate dehydrogenase: 6627203.
* (S)-Methylmalonate semialdehyde <=> Propanoyl-CoA. (S)-Methylmalonate semialdehyde + CoA + NAD+ <=> Propanoyl-CoA + CO2 + NADH + H+ (R00935, EC 1.2.1.27). Catalysed by malonate-semialdehyde dehydrogenase (acetylating) / methylmalonate-semialdehyde dehydrogenase: 6634397.
* (S)-Methylmalonate semialdehyde <=> Methylmalonate. (S)-Methylmalonate semialdehyde + NAD+ + H2O <=> Methylmalonate + NADH + H+ (R03869, EC 1.2.1.3). Catalysed by aldehyde dehydrogenase (NAD+): 6630574, Aldh; aldehyde dehydrogenase family 7 member A1: Aldh7A1.
* (S)-Methylmalonate semialdehyde <=> L-3-Aminoisobutanoate. L-3-Aminoisobutanoate + 2-Oxoglutarate <=> (S)-Methylmalonate semialdehyde + L-Glutamate (R04188, EC 2.6.1.22). Catalysed by 4-aminobutyrate aminotransferase / (S)-3-amino-2-methylpropionate transaminase: Gabat.
* 2-Methylpropanoyl-CoA <=> [Dihydrolipoyllysine-residue (2-methylpropanoyl)transferase] S-(2-methylpropanoyl)dihydrolipoyllysine. 2-Methylpropanoyl-CoA + Enzyme N6-(dihydrolipoyl)lysine <=> CoA + [Dihydrolipoyllysine-residue (2-methylpropanoyl)transferase] S-(2-methylpropanoyl)dihydrolipoyllysine (R02662, EC 2.3.1.168). Catalysed by 2-oxoisovalerate dehydrogenase E2 component (dihydrolipoyl transacylase): Dbct.
* (9Z,12Z,15Z)-Octadecatrienoic acid <=> Phosphatidylcholine. Phosphatidylcholine + H2O <=> 1-Acyl-sn-glycero-3-phosphocholine + (9Z,12Z,15Z)-Octadecatrienoic acid (R07859, EC 3.1.1.4). Catalysed by secretory phospholipase A2: GXIVsPLA2 (6622119), sPLA2 (6626206), GIIIspla2 (6632040), 6633565; calcium-independent phospholipase A2: iPLA2-VIA (6622506).
* Phosphatidylcholine <=> Phosphatidate. Phosphatidylcholine + H2O <=> Phosphatidate + Choline (R01310, EC 3.1.4.4). Catalysed by phospholipase D1/2: Pld (6625246); phospholipase D3/4: 6627469, Pld3 (6635633).
* Phosphatidylcholine <=> Phosphatidylserine. Phosphatidylcholine + L-Serine <=> Phosphatidylserine + Choline (R07377). Catalysed by phosphatidylserine synthase 1: Pss (6624679).
* Phenylpyruvate <=> 2-Hydroxyphenylacetate. Phenylpyruvate + Oxygen <=> 2-Hydroxyphenylacetate + CO2 (R01372, EC 1.13.11.27). Catalysed by 4-hydroxyphenylpyruvate dioxygenase: Hpd.
* 3-Fumarylpyruvate <=> Fumarate + Pyruvate. 3-Fumarylpyruvate + H2O <=> Fumarate + Pyruvate (R01085, EC 3.7.1.5). Catalysed by acylpyruvate hydrolase: 6629649.
* L-Phenylalanine <=> Phenethylamine. L-Phenylalanine <=> Phenethylamine + CO2 (R00699, EC 4.1.1.28). Catalysed by aromatic-L-amino-acid/L-tryptophan decarboxylase: Ddc.
* L-Phenylalanine <=> L-Tyrosine. Tetrahydrobiopterin + L-Phenylalanine + Oxygen <=> Dihydrobiopterin + L-Tyrosine + H2O (R01795, EC 1.14.16.1). Catalysed by phenylalanine-4-hydroxylase: Hn (6624002).
* L-Tyrosine + 3,4-Dihydroxy-L-phenylalanine <=> Dopaquinone. 3,4-Dihydroxy-L-phenylalanine + L-Tyrosine + Oxygen <=> Dopaquinone + 3,4-Dihydroxy-L-phenylalanine + H2O (R02078, EC 1.14.18.1). Catalysed by tyrosinase: PPO1, PPO2.
* Caffeate <=> Caffeoyl-CoA. ATP + Caffeate + CoA <=> AMP + Diphosphate + Caffeoyl-CoA (R01943, EC 6.2.1.12). Catalysed by 4-coumarate--CoA ligase: pdgy, 6635150.
* Ferulate <=> Feruloyl-CoA. ATP + Ferulate + CoA <=> AMP + Diphosphate + Feruloyl-CoA (R02194, EC 6.2.1.12). Catalysed by 4-coumarate--CoA ligase: pdgy, 6635150.
* Sinapate <=> Sinapoyl-CoA. ATP + Sinapate + CoA <=> AMP + Diphosphate + Sinapoyl-CoA (R02221, EC 6.2.1.12). Catalysed by 4-coumarate--CoA ligase: pdgy, 6635150.
* 5-Hydroxyferulic acid <=> 5-Hydroxyferuloyl-CoA. 5-Hydroxyferulic acid + CoA + ATP <=> 5-Hydroxyferuloyl-CoA + AMP + Diphosphate (R06583, EC 6.2.1.12). Catalysed by 4-coumarate--CoA ligase: pdgy, 6635150.
* 4-Coumaryl alcohol <=> p-Hydroxyphenyl lignin (R04007, EC 1.11.1.7). Catalysed by peroxidase: 6625537; peroxiredoxin 6: Prx6a (6634192).
* Coniferyl alcohol <=> Guaiacyl lignin (R02596, EC 1.11.1.7). Catalysed by peroxidase: 6625537; peroxiredoxin 6: Prx6a.
* Sinapyl alcohol <=> Syringyl lignin (R03919, EC 1.11.1.7). Catalysed by peroxidase: 6625537; peroxiredoxin 6: Prx6a.
* 2,3-Bisphospho-D-glycerate <=> 2-Phospho-D-glycerate. 2,3-Bisphospho-D-glycerate + H2O <=> 2-Phospho-D-glycerate + Orthophosphate (R09532, EC 3.1.3.80). Catalysed by multiple inositol-polyphosphate phosphatase / 2,3-bisphosphoglycerate 3-phosphatase: 116650601, 6623806, Mipp1 (6623986), Mipp2 (6633637).
* D-Ribulose 5-phosphate <=> D-Ribulose. ATP + D-Ribulose <=> ADP + D-Ribulose 5-phosphate (R01526, EC 2.7.1.47). Catalysed by D-ribulokinase: 6623906.
* GMP <=> GDP. GDP + H2O <=> GMP + Orthophosphate (R00328, EC 3.6.1.6). Catalysed by ectonucleoside triphosphate diphosphohydrolase 5/6: NTPase (6634237); soluble calcium-activated nucleotidase 1: 6632365.
* Guanosine 3'-diphosphate 5'-triphosphate <=> Guanosine 3',5'-bis(diphosphate). Guanosine 3'-diphosphate 5'-triphosphate + H2O <=> Guanosine 3',5'-bis(diphosphate) + Orthophosphate (R03409, EC 3.6.1.11). Catalysed by exopolyphosphatase: 116652028.
* Guanosine 3',5'-bis(diphosphate) <=> GDP. Guanosine 3',5'-bis(diphosphate) + H2O <=> GDP + Diphosphate (R00336, EC 3.1.7.2). Catalysed by guanosine-3',5'-bis(diphosphate) 3'-pyrophosphohydrolase: Mesh1 (6634963).
* GDP <=> GTP. GTP + Pyruvate <=> GDP + Phosphoenolpyruvate (R00430, EC 2.7.1.40). Catalysed by pyruvate kinase: 116650229, 6622376, 6629941.
* GTP <=> 3',5'-Cyclic GMP. GTP <=> 3',5'-Cyclic GMP + Diphosphate (R00434, EC 4.6.1.1, 4.6.1.2). Catalysed by adenylate cyclase: 6622423, 6622562, ACXD (6623134), 6624211; guanylate cyclase, other: 6624464, Gyc32E (6629215), Gyc88E (6629716), Gyc89Db (6632324), 6632326; adenylate cyclase 1: rut (6631926); adenylate cyclase 2: Ac76E (6622821); adenylate cyclase 3: Ac3 (6628564); adenylate cyclase 8: Ac78C (6623758); adenylate cyclase 9: Ac13E (6632141); guanylate cyclase soluble subunit alpha: Gycalpha99B (6632721); guanylate cyclase soluble subunit beta: Gycbeta100B (6632917); guanylate cyclase 2F: 6629998; atrial natriuretic peptide receptor 1: 6626176, 6631098.
* 3',5'-Cyclic GMP <=> GMP. 3',5'-Cyclic GMP + H2O <=> GMP (R01234, EC 3.1.4.17, 3.1.4.35). Catalysed by dual 3',5'-cyclic-AMP and -GMP phosphodiesterase 11: Pde11 (6629032); retinal rod rhodopsin-sensitive cGMP 3',5'-cyclic phosphodiesterase subunit delta: PrBP (6629197); cGMP-specific 3',5'-cyclic phosphodiesterase, invertebrate: Pde6 (6630351).
* Xanthosine 5'-phosphate <=> Xanthosine. Xanthosine 5'-phosphate + H2O <=> Xanthosine + Orthophosphate (R02719, EC 3.1.3.5). Catalysed by 5'-nucleotidase: 6626608, Nt5b; 5'-nucleotidase: 6625221, 6625222, 6625223, 6625513, 6625516, 6625517.
* Xanthosine <=> Xanthine. Xanthosine + Orthophosphate <=> Xanthine + alpha-D-Ribose 1-phosphate (R02297, EC 2.4.2.1). Catalysed by purine-nucleoside phosphorylase: 6636818.
* 1,7-Dimethylxanthine <=> 1,7-Dimethyluric acid. 1,7-Dimethylxanthine + Oxygen + H2O <=> 1,7-Dimethyluric acid + Hydrogen peroxide (R07977, EC 1.17.3.2). Catalysed by xanthine dehydrogenase/oxidase: 116650298, AOX2, ry, AOX1, AOX3.
* dGTP <=> dGMP. dGTP + H2O <=> dGMP + Diphosphate (R01855, EC 3.6.1.-). Catalysed by XTP/dITP diphosphohydrolase: 6628139.
* Deoxyguanosine <=> dGMP. ATP + Deoxyguanosine <=> ADP + dGMP (R01967, EC 2.7.1.145). Catalysed by deoxynucleoside kinase: dnk (6631195).
* Deoxyguanosine <=> dGMP. dGMP + H2O <=> Deoxyguanosine + Orthophosphate (R01968, EC 3.1.3.5). Catalysed by 5'-nucleotidase: 6626608, Nt5b; 5'-nucleotidase: 6625221, 6625222, 6625223, 6625513, 6625516, 6625517.
* Deoxyguanosine <=> Guanine. Deoxyguanosine + Orthophosphate <=> Guanine + 2-Deoxy-D-ribose 1-phosphate (R01969, EC 2.4.2.1). Catalysed by purine-nucleoside phosphorylase: 6636818.
* Dihydrofolate <=> Folate. Dihydrofolate + NAD+ <=> Folate + NADH + H+ (R02235, EC 1.5.1.3). Catalysed by dihydrofolate reductase: Dhfr.
* Folate <=> Tetrahydrofolate. Tetrahydrofolate + 2 NAD+ <=> Folate + 2 NADH + 2 H+ (R00937, EC 1.5.1.3). Catalysed by dihydrofolate reductase: Dhfr.
* Tetrahydrofolate <=> 10-Formyltetrahydrofolate. 10-Formyltetrahydrofolate + NADP+ + H2O <=> Tetrahydrofolate + CO2 + NADPH + H+ (R00941, EC 1.5.1.6). Catalysed by formyltetrahydrofolate dehydrogenase: 6634053.
* Folinic acid <=> 5,10-Methenyltetrahydrofolate. ATP + Folinic acid + H+ <=> ADP + Orthophosphate + 5,10-Methenyltetrahydrofolate (R02301, EC 6.3.3.2). Catalysed by 5-formyltetrahydrofolate cyclo-ligase: Mthfs (6626038).
* Tetrahydrofolate <=> 5,10-Methenyltetrahydrofolate. 5'-Phosphoribosylglycinamide + 5,10-Methenyltetrahydrofolate + H2O <=> 5'-Phosphoribosyl-N-formylglycinamide + Tetrahydrofolate (R04326, EC 2.1.2.2). Catalysed by phosphoribosylamine--glycine ligase / phosphoribosylglycinamide formyltransferase / phosphoribosylformylglycinamidine cyclo-ligase: Gart.
* Folate <=> Tetrahydrofolate. Tetrahydrofolate + 2 NADP+ <=> Folate + 2 NADPH + 2 H+ (R00940, EC 1.5.1.3). Catalysed by dihydrofolate reductase: Dhfr.
* Dihydrofolate <=> Folate. Dihydrofolate + NADP+ <=> Folate + NADPH + H+ (R02236, EC 1.5.1.3). Catalysed by dihydrofolate reductase: Dhfr.
* Methanethiol <=> Hydrogen sulfide. Methanethiol + Oxygen + H2O <=> Hydrogen sulfide + Formaldehyde + Hydrogen peroxide (R01851, EC 1.8.3.4). Catalysed by methanethiol oxidase: 6632887, 6632889.
* AMP <=> Adenosine. ATP + Adenosine <=> ADP + AMP (R00185, EC 2.7.1.20). Catalysed by adenosine kinase: 6622561, Adk3 (6625557), Adk1 (6632346).
* Adenosine <=> Adenine. Adenosine + Orthophosphate <=> Adenine + alpha-D-Ribose 1-phosphate (R01561, EC 2.4.2.1). Catalysed by purine-nucleoside phosphorylase: 6636818.
* AMP <=> Adenine. AMP + Diphosphate <=> Adenine + 5-Phospho-alpha-D-ribose 1-diphosphate (R00190, EC 2.4.2.7). Catalysed by adenine phosphoribosyltransferase: Aprt (6624503).
* P1,P4-Bis(5'-adenosyl)tetraphosphate <=> ATP. P1,P4-Bis(5'-adenosyl)tetraphosphate + H2O <=> ATP + AMP (R00184, EC 3.6.1.17). Catalysed by bis(5'-nucleosidyl)-tetraphosphatase: Datp (6633962).
* ATP <=> 3',5'-Cyclic AMP. ATP <=> 3',5'-Cyclic AMP + Diphosphate (R00089, EC 4.6.1.1). Catalysed by adenylate cyclase: 6622423, 6622562, ACXD, 6624211; adenylate cyclase 1: rut; adenylate cyclase 2: Ac76E; adenylate cyclase 3: Ac3; adenylate cyclase 8: Ac78C; adenylate cyclase 9: Ac13E.
* 3',5'-Cyclic AMP <=> AMP. 3',5'-Cyclic AMP + H2O <=> AMP (R00191, EC 3.1.4.17, 3.1.4.53). Catalysed by cAMP-specific phosphodiesterase 4: dnc (6635603); dual 3',5'-cyclic-AMP and -GMP phosphodiesterase 11: Pde11; high affinity cAMP-specific and IBMX-insensitive 3',5'-cyclic phosphodiesterase 8: Pde8 (6626666).
* dATP <=> dADP. dATP + Pyruvate <=> dADP + Phosphoenolpyruvate (R01138, EC 2.7.1.40). Catalysed by pyruvate kinase: 116650229, 6622376, 6629941.
* dADP <=> dAMP. ATP + dAMP <=> ADP + dADP (R01547, EC 2.7.4.3). Catalysed by adenylate kinase: Ak1, Ak2; adenylate kinase: Ak6.
* dAMP <=> Deoxyadenosine. dAMP + H2O <=> Deoxyadenosine + Orthophosphate (R02088, EC 3.1.3.5). Catalysed by 5'-nucleotidase: 6626608, Nt5b; 5'-nucleotidase: 6625221, 6625222, 6625223, 6625513, 6625516, 6625517.
* Deoxyadenosine <=> Deoxyinosine. Deoxyadenosine + H2O <=> Deoxyinosine + Ammonia (R02556, EC 3.5.4.4). Catalysed by adenosine deaminase CECR1: Adgf-A, Adgf-B, Adgf-A2, Adgf-E, Adgf-D, Adgf-C.
* Deoxyadenosine <=> Adenine. Deoxyadenosine + Orthophosphate <=> Adenine + 2-Deoxy-D-ribose 1-phosphate (R02557, EC 2.4.2.1). Catalysed by purine-nucleoside phosphorylase: 6636818.
* dAMP <=> Deoxyadenosine. ATP + Deoxyadenosine <=> ADP + dAMP (R02089, EC 2.7.1.145). Catalysed by deoxynucleoside kinase: dnk.
* Sulfite <=> Sulfate. Sulfite + Oxygen + H2O <=> Sulfate + Hydrogen peroxide (R00533, EC 1.8.3.1). Catalysed by sulfite oxidase: shop (6631700).
* Hydrogen sulfide <=> S-Sulfanylglutathione. Hydrogen sulfide + Glutathione + Quinone <=> S-Sulfanylglutathione + Hydroquinone (R11929, EC 1.8.5.8). Catalysed by eukaryotic sulfide quinone oxidoreductase: Sqor (6624264).
* S-Sulfanylglutathione <=> Sulfite. S-Sulfanylglutathione + Oxygen + H2O <=> Glutathione + Sulfite (R08678, EC 1.13.11.18). Catalysed by sulfur dioxygenase: 26531904.
* 1-(5'-Phosphoribosyl)-5-amino-4-imidazolecarboxamide <=> 5-Amino-4-imidazolecarboxyamide. 1-(5'-Phosphoribosyl)-5-amino-4-imidazolecarboxamide + Diphosphate <=> 5-Amino-4-imidazolecarboxyamide + 5-Phospho-alpha-D-ribose 1-diphosphate (R04378, EC 2.4.2.7). Catalysed by adenine phosphoribosyltransferase: Aprt.
* Hypoxanthine <=> Deoxyinosine. Deoxyinosine + Orthophosphate <=> Hypoxanthine + 2-Deoxy-D-ribose 1-phosphate (R02748, EC 2.4.2.1). Catalysed by purine-nucleoside phosphorylase: 6636818.
* Dimethylallyl diphosphate <=> tRNA containing 6-isopentenyladenosine. Dimethylallyl diphosphate + tRNA adenine <=> Diphosphate + tRNA containing 6-isopentenyladenosine (R01122, EC 2.5.1.75). Catalysed by tRNA dimethylallyltransferase: 6632506.
* 3-Methyl-2-oxobutanoic acid <=> [Dihydrolipoyllysine-residue (2-methylpropanoyl)transferase] S-(2-methylpropanoyl)dihydrolipoyllysine. 3-Methyl-2-oxobutanoic acid + Enzyme N6-(lipoyl)lysine <=> [Dihydrolipoyllysine-residue (2-methylpropanoyl)transferase] S-(2-methylpropanoyl)dihydrolipoyllysine + CO2 (R01701, EC 1.2.4.4). Catalysed by 2-oxoisovalerate dehydrogenase E1 component subunit alpha: BckdhA; 2-oxoisovalerate dehydrogenase E1 component subunit beta: BckdhB.
* 2-Oxobutanoate <=> 2-(alpha-Hydroxypropyl)thiamine diphosphate. 2-Oxobutanoate + Thiamin diphosphate <=> 2-(alpha-Hydroxypropyl)thiamine diphosphate + CO2 (R10996, EC 1.2.4.4). Catalysed by 2-oxoisovalerate dehydrogenase E1 component subunit alpha: BckdhA; 2-oxoisovalerate dehydrogenase E1 component subunit beta: BckdhB.
* 2-(alpha-Hydroxypropyl)thiamine diphosphate <=> Enzyme N6-(S-propyldihydrolipoyl)lysine. 2-(alpha-Hydroxypropyl)thiamine diphosphate + Enzyme N6-(lipoyl)lysine <=> Enzyme N6-(S-propyldihydrolipoyl)lysine + Thiamin diphosphate (R10997, EC 1.2.4.4). Catalysed by 2-oxoisovalerate dehydrogenase E1 component subunit alpha: BckdhA; 2-oxoisovalerate dehydrogenase E1 component subunit beta: BckdhB.
* (S)-3-Methyl-2-oxopentanoic acid <=> [Dihydrolipoyllysine-residue (2-methylpropanoyl)transferase] S-(2-methylbutanoyl)dihydrolipoyllysine. (S)-3-Methyl-2-oxopentanoic acid + Enzyme N6-(lipoyl)lysine <=> [Dihydrolipoyllysine-residue (2-methylpropanoyl)transferase] S-(2-methylbutanoyl)dihydrolipoyllysine + CO2 (R04225, EC 1.2.4.4). Catalysed by 2-oxoisovalerate dehydrogenase E1 component subunit alpha: BckdhA; 2-oxoisovalerate dehydrogenase E1 component subunit beta: BckdhB.
* (S)-2-Methylbutanoyl-CoA <=> [Dihydrolipoyllysine-residue (2-methylpropanoyl)transferase] S-(2-methylbutanoyl)dihydrolipoyllysine. (S)-2-Methylbutanoyl-CoA + Enzyme N6-(dihydrolipoyl)lysine <=> CoA + [Dihydrolipoyllysine-residue (2-methylpropanoyl)transferase] S-(2-methylbutanoyl)dihydrolipoyllysine (R03174, EC 2.3.1.168). Catalysed by 2-oxoisovalerate dehydrogenase E2 component (dihydrolipoyl transacylase): Dbct.
* D-Fructose <=> D-Fructose 6-phosphate. ATP + D-Fructose <=> ADP + D-Fructose 6-phosphate (R00760, EC 2.7.1.1). Catalysed by hexokinase: 6630259, Hex-t1, 6630262, Hex-A, Hex-C.
* D-Fructose 1-phosphate <=> Glycerone phosphate. D-Fructose 1-phosphate <=> Glycerone phosphate + D-Glyceraldehyde (R02568, EC 4.1.2.13). Catalysed by fructose-bisphosphate aldolase, class I: 6630016, Ald2.
* alpha-D-Glucose <=> beta-D-Glucose (R01602, EC 5.1.3.3). Catalysed by aldose 1-epimerase: 6623345, 6623956, 6624095, 6636662.
* beta-D-Glucose <=> beta-D-Glucose 6-phosphate. ATP + beta-D-Glucose <=> ADP + beta-D-Glucose 6-phosphate (R01600, EC 2.7.1.1). Catalysed by hexokinase: 6630259, Hex-t1, 6630262, Hex-A, Hex-C.
* beta-D-Glucose <=> beta-D-Glucose 6-phosphate. beta-D-Glucose + ADP <=> beta-D-Glucose 6-phosphate + AMP (R09086, EC 2.7.1.147). Catalysed by ADP-dependent glucokinase: 6622989.
* alpha-D-Glucose 6-phosphate <=> alpha-D-Glucose. alpha-D-Glucose 6-phosphate + H2O <=> alpha-D-Glucose + Orthophosphate (R01788, EC 3.1.3.9). Catalysed by glucose-6-phosphatase: G6P (6628731).
* CMP <=> Cytidine. CMP + H2O <=> Cytidine + Orthophosphate (R00511, EC 3.1.3.5, 3.1.3.91). Catalysed by 5'-nucleotidase: 6626608, Nt5b; 5'-nucleotidase: 6625221, 6625222, 6625223, 6625513, 6625516, 6625517; 7-methylguanosine nucleotidase: cN-IIIB (6624784).
* Cytidine <=> Uridine. Cytidine + H2O <=> Uridine + Ammonia (R01878, EC 3.5.4.5). Catalysed by cytidine deaminase: 6629223, 6629224, 6629225.
* Malonate <=> Malonyl-CoA. ATP + Malonate + CoA <=> AMP + Diphosphate + Malonyl-CoA (R12300, EC 6.2.1.76, 6.2.1.-). Catalysed by malonyl-CoA/methylmalonyl-CoA synthetase: Acsf3.
* Uracil <=> Pseudouridine 5'-phosphate. Uracil + D-Ribose 5-phosphate <=> Pseudouridine 5'-phosphate + H2O (R01055, EC 4.2.1.70). Catalysed by pseudouridylate synthase / pseudouridine kinase: 6628193.
* CMP <=> Cytidine. ATP + Cytidine <=> ADP + CMP (R00513, EC 2.7.1.48). Catalysed by uridine kinase: l(2)k01209 (6625896), Uck (6630417).
* CMP <=> Cytidine. UTP + Cytidine <=> UDP + CMP (R00516). Catalysed by uridine kinase: l(2)k01209, Uck.
* CMP <=> Cytidine. GTP + Cytidine <=> GDP + CMP (R00517, EC 2.7.1.48). Catalysed by uridine kinase: l(2)k01209, Uck.
* CMP <=> Cytidine. dATP + Cytidine <=> dADP + CMP (R01548). Catalysed by uridine kinase: l(2)k01209, Uck.
* CMP <=> Cytidine. dGTP + Cytidine <=> dGDP + CMP (R02091). Catalysed by uridine kinase: l(2)k01209, Uck.
* CMP <=> Cytidine. dCTP + Cytidine <=> dCDP + CMP (R02371). Catalysed by uridine kinase: l(2)k01209, Uck.
* CMP <=> Cytidine. dUTP + Cytidine <=> dUDP + CMP (R02372). Catalysed by uridine kinase: l(2)k01209, Uck.
* CDP <=> CMP. ATP + CMP <=> ADP + CDP (R00512, EC 2.7.4.14). Catalysed by UMP-CMP kinase: Cmpk.
* dUDP <=> dUMP. ATP + dUMP <=> ADP + dUDP (R02098, EC 2.7.4.9). Catalysed by dTMP kinase: 6626024.
* dUMP <=> dCMP. dCMP + H2O <=> dUMP + Ammonia (R01663, EC 3.5.4.12). Catalysed by dCMP deaminase: 6622335.
* D-Proline <=> 1-Pyrroline-2-carboxylate. D-Proline + Oxygen <=> 1-Pyrroline-2-carboxylate + Hydrogen peroxide (R02894, EC 1.4.3.3). Catalysed by D-amino-acid oxidase: Daao2.
* L-Serine <=> L-Cysteine. L-Serine + Hydrogen sulfide <=> L-Cysteine + H2O (R00891, EC 4.2.1.22). Catalysed by cystathionine beta-synthase: Cbs.
* L-Serine <=> 5,10-Methylenetetrahydromethanopterin. L-Serine + 5,6,7,8-Tetrahydromethanopterin <=> 5,10-Methylenetetrahydromethanopterin + Glycine + H2O (R09099, EC 2.1.2.1). Catalysed by glycine hydroxymethyltransferase: Shmt.
* UDP-N-acetyl-alpha-D-glucosamine <=> Chitin. UDP-N-acetyl-alpha-D-glucosamine + Chitin <=> UDP + Chitin (R02335, EC 2.4.1.16). Catalysed by chitin synthase: Chs2 (6623844), kkv (6632901).
* Chitin <=> N-Acetyl-D-glucosamine. Chitin + H2O <=> N-Acetyl-D-glucosamine + Chitin (R01206, EC 3.2.1.14). Catalysed by chitinase: Cht7 (6623151), Cht9 (6626384), Cht4 (6626385), Cht10 (6627747), Cht5 (6634847), Cht2 (6636854).
* Chitin <=> Chitobiose. Chitin + H2O <=> Chitobiose + Chitin (R02334, EC 3.2.1.14). Catalysed by chitinase: Cht7, Cht9, Cht4, Cht10, Cht5, Cht2.
* Chitobiose <=> N-Acetyl-D-glucosamine. Chitobiose + H2O <=> 2 N-Acetyl-D-glucosamine (R00022, EC 3.2.1.52). Catalysed by hexosaminidase: Hexo1, Hexo2.
* Uroporphyrinogen I <=> Coproporphyrinogen I. Uroporphyrinogen I <=> Coproporphyrinogen I + 4 CO2 (R04972, EC 4.1.1.37). Catalysed by uroporphyrinogen decarboxylase: Urod.
* Heme <=> Biliverdin. Heme + 3 [Reduced NADPH---hemoprotein reductase] + 3 Oxygen <=> Biliverdin + CO + Fe2+ + 3 [Oxidized NADPH---hemoprotein reductase] + 3 H2O (R00311, EC 1.14.14.18). Catalysed by heme oxygenase 2: Ho (6632771).
* Heme <=> Cytochrome c. Cytochrome c <=> Apocytochrome c + Heme (R02480, EC 4.4.1.17). Catalysed by cytochrome c heme-lyase: Cchl (6630971).
* Heme <=> Heme O. Heme + H2O + trans,trans-Farnesyl diphosphate <=> Heme O + Diphosphate (R07411, EC 2.5.1.141). Catalysed by heme o synthase: Cox10 (6628160).
* Heme O <=> Heme A. Heme O + H2O + 2 Acceptor <=> Heme A + 2 Reduced acceptor (R07412, EC 1.17.99.9). Catalysed by heme a synthase: 6625439.
